Propanoate metabolism in Clostridium botulinum A str. ATCC 3502
Subsystem of AGORA 1.03 Clostridium botulinum A str. ATCC 3502, a genome-scale metabolic model of Clostridium botulinum A str. ATCC 3502. It holds 11 reactions and 9 genes.

- 2-Hydroxybutyrate + NAD+ ⇌ 2-Oxobutanoate + H+ + NADH in the cytosol. 2-Hydroxybutyrate:NAD+ Oxidoreductase (EC 1.1.1.27), encoded by g.1398.peg.232.
- 2-Oxobutanoate + CoA → Formate + Propanoyl-CoA in the cytosol. 2-Oxobutanoate formate lyase (EC 2.3.1, 2.3.1.54), encoded by g.1398.peg.2064 or g.1398.peg.2029 or g.1398.peg.1687.
- (S)-lactate + Propanoyl-CoA ⇌ Lactoyl-CoA + propionate in the cytosol. Lactoyl-CoA:propanoate CoA-transferase, no gene assigned.
- Lactoyl-CoA → H2O + acryloyl-CoA(4-) in the cytosol. Lactoyl-CoA dehydratase, no gene assigned.
- Reduced ferredoxin + acryloyl-CoA(4-) ⇌ Oxidized ferredoxin + Propanoyl-CoA in the cytosol. propanoyl-CoA:electron-transfer flavoprotein 2,3-oxidoreductase, no gene assigned.
- phosphate + Propanoyl-CoA → CoA + Propanoyl phosphate in the cytosol. Phosphate acetyltransferase (EC 2.3.1.222, 2.3.1.8), encoded by g.1398.peg.1576.
- ADP + Propanoyl phosphate ⇌ ATP + propionate in the cytosol. Propionate kinase (EC 2.7.2.15), encoded by g.1398.peg.1006.
- (S)-methylmalonyl-CoA(5-) + pyruvate ⇌ Oxaloacetate + Propanoyl-CoA in the cytosol. S 2 Methyl 3 oxopropanoyl CoA pyruvate carboxyltransferase, encoded by g.1398.peg.2430.
- Malonyl-CoA + pyruvate ⇌ Acetyl-CoA + Oxaloacetate in the cytosol. Malonyl CoA pyruvate carboxytransferase, encoded by g.1398.peg.2430.
- acetoacetate + ATP + CoA → Acetoacetyl-CoA + AMP + Diphosphate in the cytosol. Acetoacetyl Coenzyme A:Acetate Coa-Transferase (EC 6.2.1.16), encoded by unknown gene and g.1398.peg.1126.
- CoA + 3-oxopropanoate + NADP+ ⇌ H+ + Malonyl-CoA + NADPH in the cytosol. 3-Oxopropanoate:NADP+ oxidoreductase (decarboxylating, CoA-acetylating), encoded by g.1398.peg.2288.

Genes: g.1398.peg.232, g.1398.peg.1126, g.1398.peg.2430, g.1398.peg.2288, g.1398.peg.2064, g.1398.peg.2029, g.1398.peg.1687, g.1398.peg.1006, g.1398.peg.1576